One subsystem of Andres (Talon-Jost/SynCom), a genome-scale metabolic model of an organism or community that the file does not name: 31 reactions and 12 genes.

1. ATP phosphohydrolase (protein-secreting), EC 7.1.2.2, 3.6.3.14
   H2O + ATP => Phosphate + H+ + ADP  (cytosol)
   Genes: (gnl_DSMZ_unitig_0_quiver_consensus_7077876_7076503 and gnl_DSMZ_unitig_0_quiver_consensus_7080359_7078818) or gnl_DSMZ_unitig_0_quiver_consensus_2115444_2116871 or gnl_DSMZ_unitig_0_quiver_consensus_2333327_2332257 or gnl_DSMZ_unitig_0_quiver_consensus_3968012_3969043 or gnl_DSMZ_unitig_0_quiver_consensus_5274954_5273797 or gnl_DSMZ_unitig_0_quiver_consensus_617053_618723 or gnl_DSMZ_unitig_0_quiver_consensus_6377937_6376900 or gnl_DSMZ_unitig_0_quiver_consensus_6694110_6693061 or gnl_DSMZ_unitig_0_quiver_consensus_6935886_6935041

2. UTP phosphohydrolase, EC 3.6.1.15
   H2O + UTP => Phosphate + H+ + UDP  (cytosol)

3. Adenosine 5'-monophosphate phosphohydrolase, EC 3.1.3.5
   H2O + AMP => Phosphate + Adenosine  (cytosol)
   Genes: gnl_DSMZ_unitig_0_quiver_consensus_1357004_1357747

4. GTP phosphohydrolase (vesicle-releasing), EC 3.6.1.15
   H2O + GTP => Phosphate + H+ + GDP  (cytosol)

5. Cytidine-5'-monophosphate phosphohydrolase, EC 3.1.3.5
   H2O + CMP => Phosphate + Cytidine  (cytosol)
   Genes: gnl_DSMZ_unitig_0_quiver_consensus_1357004_1357747

6. UTP:ammonia ligase(ADP-forming), EC 6.3.4.2
   NH3 + ATP + UTP => Phosphate + 2 H+ + ADP + CTP  (cytosol)
   Genes: gnl_DSMZ_unitig_0_quiver_consensus_1347270_1348892

7. CTP phosphohydrolase, EC 3.6.1.15
   H2O + CTP => Phosphate + H+ + CDP  (cytosol)

8. UTP:L-glutamine amido-ligase (ADP-forming), EC 6.3.4.2
   H2O + ATP + L-Glutamine + UTP => Phosphate + 2 H+ + ADP + L-Glutamate + CTP  (cytosol)
   Genes: gnl_DSMZ_unitig_0_quiver_consensus_1347270_1348892

9. Thiamin diphosphate phosphohydrolase, EC 3.6.1.15
   H2O + TPP => Phosphate + 2 H+ + Thiamine phosphate  (cytosol)

10. ITP phosphohydrolase, EC 3.6.1.15
   H2O + ITP => Phosphate + H+ + IDP  (cytosol)

11. Uridine 5'-monophosphate phosphohydrolase, EC 3.1.3.5
   H2O + UMP => Phosphate + Uridine  (cytosol)
   Genes: gnl_DSMZ_unitig_0_quiver_consensus_1357004_1357747

12. Inosine 5'-monophosphate phosphohydrolase, EC 3.1.3.5
   H2O + IMP => Phosphate + Inosine  (cytosol)
   Genes: gnl_DSMZ_unitig_0_quiver_consensus_1357004_1357747

13. Guanosine 5'-monophosphate phosphohydrolase, EC 3.1.3.5
   H2O + GMP => Phosphate + Guanosine  (cytosol)
   Genes: gnl_DSMZ_unitig_0_quiver_consensus_1357004_1357747

14. Thymidylate 5'-phosphohydrolase, EC 3.1.3.5
   H2O + dTMP => Phosphate + Thymidine  (cytosol)
   Genes: gnl_DSMZ_unitig_0_quiver_consensus_1357004_1357747

15. 2'-Deoxycytidine 5'-monophosphate phosphohydrolase, EC 3.1.3.5
   H2O + dCMP => Phosphate + Deoxycytidine  (cytosol)
   Genes: gnl_DSMZ_unitig_0_quiver_consensus_1357004_1357747

16. 2'-Deoxyguanosine 5'-monophosphate phosphohydrolase, EC 3.1.3.5
   H2O + dGMP => Phosphate + Deoxyguanosine  (cytosol)
   Genes: gnl_DSMZ_unitig_0_quiver_consensus_1357004_1357747

17. 2'-Deoxyadenosine 5'-monophosphate phosphohydrolase, EC 3.1.3.5
   H2O + dAMP => Phosphate + Deoxyadenosine  (cytosol)
   Genes: gnl_DSMZ_unitig_0_quiver_consensus_1357004_1357747

18. 2'-Deoxyuridine 5'-monophosphate phosphohydrolase, EC 3.1.3.5
   H2O + dUMP => Phosphate + Deoxyuridine  (cytosol)
   Genes: gnl_DSMZ_unitig_0_quiver_consensus_1357004_1357747

19. NTP phosphohydrolase, EC 3.6.1.15
   H2O + NTP => Phosphate + H+ + NDP  (cytosol)

20. Nicotinamide ribonucleotide phosphohydrolase, EC 3.1.3.5
   H2O + Nicotinamide ribonucleotide => Phosphate + N-Ribosylnicotinamide  (cytosol)
   Genes: gnl_DSMZ_unitig_0_quiver_consensus_1357004_1357747

21. dUTP nucleotidohydrolase, EC 3.6.1.15
   H2O + dUTP => Phosphate + H+ + dUDP  (cytosol)

22. Xanthosine 5'-phosphate phosphohydrolase, EC 3.1.3.5
   H2O + XMP => Phosphate + Xanthosine  (cytosol)
   Genes: gnl_DSMZ_unitig_0_quiver_consensus_1357004_1357747

23. Nicotinate D-ribonucleotide phosphohydrolase, EC 3.1.3.5
   H2O + Nicotinate ribonucleotide => Phosphate + Nicotinate D-ribonucleoside  (cytosol)
   Genes: gnl_DSMZ_unitig_0_quiver_consensus_1357004_1357747

24. 5'-ribonucleotide phosphohydrolase, EC 3.1.3.5
   H2O + 5'-Ribonucleotide => Phosphate + H+ + Ribonucleoside  (cytosol)
   Genes: gnl_DSMZ_unitig_0_quiver_consensus_1357004_1357747

25. 5'-nucleotidase (dIMP), EC 3.1.3.5
   H2O + dIMP => Phosphate + Deoxyinosine  (cytosol)
   Genes: gnl_DSMZ_unitig_0_quiver_consensus_1357004_1357747

26. nucleoside-triphosphatase (dITP), EC 3.6.1.15
   H2O + dITP => Phosphate + H+ + dIDP  (cytosol)

27. nucleoside-triphosphatase (XTP), EC 3.6.1.15
   H2O + XTP => Phosphate + H+ + XDP  (cytosol)

28. nucleoside triphosphate phosphohydrolase, EC 3.6.1.15
   H2O + dGTP => Phosphate + H+ + dGDP  (cytosol)

29. nucleoside triphosphate phosphohydrolase, EC 3.6.1.15
   H2O + dATP => Phosphate + H+ + dADP  (cytosol)

30. nucleoside triphosphate phosphohydrolase, EC 3.6.1.15
   H2O + dCTP => Phosphate + H+ + dCDP  (cytosol)

31. NUCLEOSIDE-TRIPHOSPHATASE-RXN, EC 3.6.1.15
   H2O + TTP => Phosphate + H+ + dTDP  (cytosol)

Genes: gnl_DSMZ_unitig_0_quiver_consensus_7077876_7076503, gnl_DSMZ_unitig_0_quiver_consensus_7080359_7078818, gnl_DSMZ_unitig_0_quiver_consensus_2115444_2116871, gnl_DSMZ_unitig_0_quiver_consensus_2333327_2332257, gnl_DSMZ_unitig_0_quiver_consensus_3968012_3969043, gnl_DSMZ_unitig_0_quiver_consensus_5274954_5273797, gnl_DSMZ_unitig_0_quiver_consensus_617053_618723, gnl_DSMZ_unitig_0_quiver_consensus_6377937_6376900, gnl_DSMZ_unitig_0_quiver_consensus_6694110_6693061, gnl_DSMZ_unitig_0_quiver_consensus_6935886_6935041, gnl_DSMZ_unitig_0_quiver_consensus_1357004_1357747, gnl_DSMZ_unitig_0_quiver_consensus_1347270_1348892

Subsystem: UTP and CTP dephosphorylation I